Pathway: Metabolic pathways - Sphingomonas psychrotolerans (part 8 of 8)
KEGG pathway sphc01100
Organism: Sphingomonas psychrotolerans (Prokaryotes > Bacteria > Alphaproteobacteria > Sphingomonas)
Genes are placed on KEGG's reference pathway by orthology. The organism may not use every step.

[Further reactions]
  L-Asparagine <=> L-Aspartate. L-Asparagine + H2O <=> L-Aspartate + Ammonia (R00485, EC 3.5.1.1). Catalysed by L-asparaginase / beta-aspartyl-peptidase: CVN68_18890.
  L-Asparagine <=> L-Aspartate. ATP + L-Aspartate + L-Glutamine + H2O <=> AMP + Diphosphate + L-Asparagine + L-Glutamate (R00578, EC 6.3.5.4). Catalysed by asparagine synthase (glutamine-hydrolysing): CVN68_12205, CVN68_22045.
  ITP <=> IMP. ITP + H2O <=> IMP + Diphosphate (R00720, EC 3.6.1.66). Catalysed by XTP/dITP diphosphohydrolase: rdgB; nucleoside triphosphate diphosphatase: CVN68_04885.
  ITP <=> IDP. ATP + IDP <=> ADP + ITP (R00722, EC 2.7.4.6). Catalysed by nucleoside-diphosphate kinase: CVN68_04080.
  Ethanol <=> Acetaldehyde. Ethanol + NAD+ <=> Acetaldehyde + NADH + H+ (R00754, EC 1.1.1.1). Catalysed by S-(hydroxymethyl)glutathione dehydrogenase / alcohol dehydrogenase: CVN68_04160, CVN68_15655; alcohol dehydrogenase, propanol-preferring: CVN68_17660.
  Dolichyl phosphate D-mannose <=> GDP-mannose + Dolichyl phosphate. GDP-mannose + Dolichyl phosphate <=> GDP + Dolichyl phosphate D-mannose (R01009, EC 2.4.1.83). Catalysed by dolichol-phosphate mannosyltransferase: CVN68_10340.
  D-Ribose <=> D-Ribose 5-phosphate. ATP + D-Ribose <=> ADP + D-Ribose 5-phosphate (R01051, EC 2.7.1.15). Catalysed by ribokinase: CVN68_19190.
  ADP-ribose <=> D-Ribose 5-phosphate. ADP-ribose + H2O <=> AMP + D-Ribose 5-phosphate (R01054, EC 3.6.1.13, 3.6.1.-). Catalysed by ADP-ribose diphosphatase: CVN68_15140.
  Acyl-[acyl-carrier protein] <=> trans-2,3-Dehydroacyl-[acyl-carrier protein]. Acyl-[acyl-carrier protein] + NADP+ <=> trans-2,3-Dehydroacyl-[acyl-carrier protein] + NADPH + H+ (R01404, EC 1.3.1.10). Catalysed by enoyl-[acyl-carrier protein] reductase I: CVN68_11385.
  1,4-beta-D-Xylan <=> D-Xylose. D-Xylose + 1,4-beta-D-Xylan <=> 1,4-beta-D-Xylan + H2O (R01433, EC 3.2.1.37). Catalysed by xylan 1,4-beta-xylosidase: CVN68_09105, CVN68_10950, CVN68_11165.
  D-Xylose <=> D-Xylonolactone. D-Xylose + NAD+ <=> D-Xylonolactone + NADH + H+ (R01429, EC 1.1.1.175). Catalysed by D-xylose 1-dehydrogenase: CVN68_09045.
  D-Xylonolactone <=> D-Xylonate. D-Xylonolactone + H2O <=> D-Xylonate (R02427, EC 3.1.1.110). Catalysed by xylono-1,5-lactonase: CVN68_09050.
  D-Xylonate <=> 2-Dehydro-3-deoxy-D-xylonate. D-Xylonate <=> 2-Dehydro-3-deoxy-D-xylonate + H2O (R02429, EC 4.2.1.82). Catalysed by xylonate dehydratase: CVN68_09080, CVN68_09265, CVN68_10735.
  D-Xylose <=> D-Xylulose (R01432, EC 5.3.1.5). Catalysed by xylose isomerase: CVN68_12615.
  Cob(I)alamin <=> Cobamide coenzyme. ATP + Cob(I)alamin <=> Triphosphate + Cobamide coenzyme (R01492, EC 2.5.1.17). Catalysed by cob(I)alamin adenosyltransferase: CVN68_15820.
  Deoxycytidine <=> dCMP. dCMP + H2O <=> Deoxycytidine + Orthophosphate (R01664, EC 3.1.3.5). Catalysed by 5'-nucleotidase: CVN68_18330; 5'/3'-nucleotidase: CVN68_06215.
  Pyridoxal <=> Pyridoxine. Pyridoxine + NADP+ <=> Pyridoxal + NADPH + H+ (R01708, EC 1.1.1.65). Catalysed by pyridoxine 4-dehydrogenase: CVN68_06265.
  Pyridoxal <=> Pyridoxamine. Pyridoxamine + H2O + Oxygen <=> Pyridoxal + Ammonia + Hydrogen peroxide (R01710, EC 1.4.3.5). Catalysed by pyridoxamine 5'-phosphate oxidase: pdxH.
  Pyridoxal <=> Pyridoxine. Pyridoxine + Oxygen <=> Pyridoxal + Hydrogen peroxide (R01711, EC 1.4.3.5). Catalysed by pyridoxamine 5'-phosphate oxidase: pdxH.
  (R)-S-Lactoylglutathione <=> (R)-Lactate. (R)-S-Lactoylglutathione + H2O <=> Glutathione + (R)-Lactate (R01736, EC 3.1.2.6). Catalysed by hydroxyacylglutathione hydrolase: CVN68_14800, gloB (CVN68_19850).
  2-Keto-D-gluconic acid <=> D-Gluconic acid. D-Gluconic acid + FAD <=> 2-Keto-D-gluconic acid + FADH2 (R01741, EC 1.1.99.3). Catalysed by gluconate 2-dehydrogenase gamma chain: CVN68_14060.
  O-Acetyl-L-homoserine <=> L-Homoserine. Acetyl-CoA + L-Homoserine <=> CoA + O-Acetyl-L-homoserine (R01776, EC 2.3.1.31). Catalysed by homoserine O-acetyltransferase/O-succinyltransferase: CVN68_14640.
  Quinate <=> 3-Dehydroquinate. Quinate + NAD+ <=> 3-Dehydroquinate + NADH + H+ (R01872, EC 1.1.1.24). Catalysed by quinate/shikimate dehydrogenase (NAD+): CVN68_02860.
  Imidazole-4-acetaldehyde <=> Imidazole-4-acetate. Imidazole-4-acetaldehyde + NAD+ + H2O <=> Imidazole-4-acetate + NADH + H+ (R04065, EC 1.2.1.3). Catalysed by aldehyde dehydrogenase (NAD+): CVN68_10120, CVN68_17340.
  N-Methylhistamine <=> Methylimidazole acetaldehyde. N-Methylhistamine + H2O + Oxygen <=> Methylimidazole acetaldehyde + Ammonia + Hydrogen peroxide (R04674, EC 1.4.3.4). Catalysed by monoamine oxidase: CVN68_06660, CVN68_14635.
  Arachidonate <=> Phosphatidylcholine. Phosphatidylcholine + H2O <=> 1-Acyl-sn-glycero-3-phosphocholine + Arachidonate (R01317, EC 3.1.1.4). Catalysed by phospholipase A1/A2: CVN68_13850.
  Nicotinamide-beta-riboside <=> Nicotinamide D-ribonucleotide. Nicotinamide D-ribonucleotide + H2O <=> Nicotinamide-beta-riboside + Orthophosphate (R02323, EC 3.1.3.5). Catalysed by 5'-nucleotidase: CVN68_18330; 5'/3'-nucleotidase: CVN68_06215.
  Nicotinamide D-ribonucleotide <=> NAD+. NAD+ + H2O <=> AMP + Nicotinamide D-ribonucleotide (R00103, EC 3.6.1.22, 3.6.1.9). Catalysed by NAD+ diphosphatase: CVN68_16745; nucleoside triphosphate diphosphatase: CVN68_04885.
  Nicotinamide D-ribonucleotide <=> NAD+. ATP + Nicotinamide D-ribonucleotide <=> Diphosphate + NAD+ (R00137, EC 2.7.7.18). Catalysed by nicotinate-nucleotide adenylyltransferase: CVN68_12985.
  Nicotinamide D-ribonucleotide <=> Nicotinate D-ribonucleotide. Nicotinamide D-ribonucleotide + H2O <=> Nicotinate D-ribonucleotide + Ammonia (R02322, EC 3.5.1.42). Catalysed by nicotinamide-nucleotide amidase: CVN68_01505, CVN68_04940.
  L-Rhamnofuranose <=> L-Rhamnono-1,4-lactone. L-Rhamnofuranose + NAD+ <=> L-Rhamnono-1,4-lactone + NADH + H+ (R03942, EC 1.1.1.173). Catalysed by L-rhamnose 1-dehydrogenase: CVN68_10795.
  L-Rhamnonate <=> 2-Dehydro-3-deoxy-L-rhamnonate. L-Rhamnonate <=> 2-Dehydro-3-deoxy-L-rhamnonate + H2O (R03774, EC 4.2.1.90). Catalysed by L-rhamnonate dehydratase: CVN68_10785.
  2-Dehydro-3-deoxy-L-rhamnonate <=> 2,4-Diketo-3-deoxy-L-fuconate. 2-Dehydro-3-deoxy-L-rhamnonate + NAD+ <=> 2,4-Diketo-3-deoxy-L-fuconate + NADH + H+ (R11339, EC 1.1.1.401). Catalysed by 2-dehydro-3-deoxy-L-rhamnonate dehydrogenase (NAD+): CVN68_10775.
  2,4-Diketo-3-deoxy-L-fuconate <=> (S)-Lactate. 2,4-Diketo-3-deoxy-L-fuconate + H2O <=> (S)-Lactate + Pyruvate (R10691, EC 3.7.1.26). Catalysed by 2,4-didehydro-3-deoxy-L-rhamnonate hydrolase: CVN68_10780.
  Deoxycytidine <=> Deoxyuridine. Deoxycytidine + H2O <=> Deoxyuridine + Ammonia (R02485, EC 3.5.4.5). Catalysed by cytidine deaminase: cdd.
  Deoxyuridine <=> dUMP. ATP + Deoxyuridine <=> ADP + dUMP (R02099, EC 2.7.1.21). Catalysed by thymidine kinase: CVN68_15205.
  Deoxyuridine <=> dUMP. dUMP + H2O <=> Deoxyuridine + Orthophosphate (R02102, EC 3.1.3.5). Catalysed by 5'-nucleotidase: CVN68_18330; 5'/3'-nucleotidase: CVN68_06215.
  (R)-S-Lactoylglutathione <=> Methylglyoxal. (R)-S-Lactoylglutathione <=> Glutathione + Methylglyoxal (R02530, EC 4.4.1.5). Catalysed by lactoylglutathione lyase: CVN68_19835.
  beta-D-Fructose 6-phosphate <=> alpha-D-Glucose 6-phosphate. alpha-D-Glucose 6-phosphate <=> beta-D-Fructose 6-phosphate (R02740, EC 5.3.1.9). Catalysed by glucose-6-phosphate isomerase: CVN68_13150.
  2-Deoxy-D-ribose 5-phosphate <=> Deoxyribose. 2-Deoxy-D-ribose 5-phosphate + ADP <=> Deoxyribose + ATP (R02750, EC 2.7.1.15). Catalysed by ribokinase: CVN68_19190.
  3-Oxoacyl-[acyl-carrier protein] <=> (3R)-3-Hydroxyacyl-[acyl-carrier protein]. (3R)-3-Hydroxyacyl-[acyl-carrier protein] + NADP+ <=> 3-Oxoacyl-[acyl-carrier protein] + NADPH + H+ (R02767, EC 1.1.1.100). Catalysed by 3-oxoacyl-[acyl-carrier protein] reductase: CVN68_02615, fabG, CVN68_18135, CVN68_18180, CVN68_20050, CVN68_22405.
  (3R)-3-Hydroxyacyl-[acyl-carrier protein] <=> trans-2,3-Dehydroacyl-[acyl-carrier protein]. (3R)-3-Hydroxyacyl-[acyl-carrier protein] <=> trans-2,3-Dehydroacyl-[acyl-carrier protein] + H2O (R10208, EC 4.2.1.59). Catalysed by 3-hydroxyacyl-[acyl-carrier-protein] dehydratase: fabZ.
  UDP-N-acetylmuramoyl-L-alanine <=> UDP-N-acetylmuramoyl-L-alanyl-D-glutamate. ATP + UDP-N-acetylmuramoyl-L-alanine + D-Glutamate <=> ADP + Orthophosphate + UDP-N-acetylmuramoyl-L-alanyl-D-glutamate (R02783, EC 6.3.2.9). Catalysed by UDP-N-acetylmuramoylalanine--D-glutamate ligase: CVN68_08000.
  UDP-N-acetylmuramoyl-L-alanyl-gamma-D-glutamyl-L-lysine <=> UDPMurNAc(oyl-L-Ala-D-gamma-Glu-L-Lys-D-Ala-D-Ala). ATP + UDP-N-acetylmuramoyl-L-alanyl-gamma-D-glutamyl-L-lysine + D-Alanyl-D-alanine <=> ADP + Orthophosphate + UDPMurNAc(oyl-L-Ala-D-gamma-Glu-L-Lys-D-Ala-D-Ala) (R04573, EC 6.3.2.10). Catalysed by UDP-N-acetylmuramoyl-tripeptide--D-alanyl-D-alanine ligase: CVN68_08010.
  UDPMurNAc(oyl-L-Ala-D-gamma-Glu-L-Lys-D-Ala-D-Ala) <=> MurAc(oyl-L-Ala-D-gamma-Glu-L-Lys-D-Ala-D-Ala)-diphospho-undecaprenol. UDPMurNAc(oyl-L-Ala-D-gamma-Glu-L-Lys-D-Ala-D-Ala) + di-trans,poly-cis-Undecaprenyl phosphate <=> UMP + MurAc(oyl-L-Ala-D-gamma-Glu-L-Lys-D-Ala-D-Ala)-diphospho-undecaprenol (R05629, EC 2.7.8.13). Catalysed by phospho-N-acetylmuramoyl-pentapeptide-transferase: CVN68_08005.
  MurAc(oyl-L-Ala-D-gamma-Glu-L-Lys-D-Ala-D-Ala)-diphospho-undecaprenol <=> Undecaprenyl-diphospho-N-acetylmuramoyl-(N-acetylglucosamine)-L-alanyl-gamma-D-glutamyl-L-lysyl-D-alanyl-D-alanine. MurAc(oyl-L-Ala-D-gamma-Glu-L-Lys-D-Ala-D-Ala)-diphospho-undecaprenol + UDP-N-acetyl-alpha-D-glucosamine <=> Undecaprenyl-diphospho-N-acetylmuramoyl-(N-acetylglucosamine)-L-alanyl-gamma-D-glutamyl-L-lysyl-D-alanyl-D-alanine + UDP (R05662, EC 2.4.1.227). Catalysed by UDP-N-acetylglucosamine--N-acetylmuramyl-(pentapeptide) pyrophosphoryl-undecaprenol N-acetylglucosamine transferase: murG.
  XTP <=> Xanthosine 5'-phosphate. XTP + H2O <=> Xanthosine 5'-phosphate + Diphosphate (R02720, EC 3.6.1.66). Catalysed by XTP/dITP diphosphohydrolase: rdgB.
  5-Hydroxyindoleacetaldehyde <=> Serotonin. Serotonin + H2O + Oxygen <=> 5-Hydroxyindoleacetaldehyde + Ammonia + Hydrogen peroxide (R02908, EC 1.4.3.4). Catalysed by monoamine oxidase: CVN68_06660, CVN68_14635.
  Pantetheine <=> Pantetheine 4'-phosphate. ATP + Pantetheine <=> ADP + Pantetheine 4'-phosphate (R02971, EC 2.7.1.33). Catalysed by type III pantothenate kinase: CVN68_04440.
  Leukotriene B4 <=> Leukotriene A4. Leukotriene A4 + H2O <=> Leukotriene B4 (R03057, EC 3.3.2.6). Catalysed by leukotriene-A4 hydrolase: CVN68_00620.
  UDP-N-acetylmuramoyl-L-alanine <=> UDP-N-acetylmuramate. ATP + UDP-N-acetylmuramate + L-Alanine <=> ADP + Orthophosphate + UDP-N-acetylmuramoyl-L-alanine (R03193, EC 6.3.2.8). Catalysed by UDP-N-acetylmuramate--alanine ligase: CVN68_07985, CVN68_11920.
  4-Trimethylammoniobutanal <=> 4-Trimethylammoniobutanoate. 4-Trimethylammoniobutanal + NAD+ + H2O <=> 4-Trimethylammoniobutanoate + NADH + H+ (R03283, EC 1.2.1.3). Catalysed by aldehyde dehydrogenase (NAD+): CVN68_10120, CVN68_17340.
  3-Carboxy-cis,cis-muconate <=> 3,4-Dihydroxybenzoate. 3,4-Dihydroxybenzoate + Oxygen <=> 3-Carboxy-cis,cis-muconate (R01631, EC 1.13.11.3). Catalysed by protocatechuate 3,4-dioxygenase, beta subunit: CVN68_03370.
  3'-AMP <=> Adenosine. 3'-AMP + H2O <=> Adenosine + Orthophosphate (R01562, EC 3.1.3.6). Catalysed by 5'/3'-nucleotidase: CVN68_06215.
  3'-UMP <=> Uridine. 3'-UMP + H2O <=> Uridine + Orthophosphate (R01877, EC 3.1.3.6). Catalysed by 5'/3'-nucleotidase: CVN68_06215.
  Carbamate <=> Carbamoyl phosphate. ATP + Carbamate <=> ADP + Carbamoyl phosphate (R01395, EC 6.3.5.5). Catalysed by carbamoyl-phosphate synthase large subunit: CVN68_05260; carbamoyl-phosphate synthase small subunit: CVN68_05270.
  D-Allose 6-phosphate <=> D-Allulose 6-phosphate (R09030, EC 5.3.1.6). Catalysed by ribose 5-phosphate isomerase B: rpiB.
  L-Selenocysteine <=> L-Alanine + Hydrogen selenide. L-Selenocysteine + Reduced acceptor <=> Hydrogen selenide + L-Alanine + Acceptor (R03599, EC 4.4.1.16). Catalysed by cysteine desulfurase / selenocysteine lyase: CVN68_17900.
  Linoleate <=> Phosphatidylcholine. Phosphatidylcholine + H2O <=> 1-Acyl-sn-glycero-3-phosphocholine + Linoleate (R07064, EC 3.1.1.4). Catalysed by phospholipase A1/A2: CVN68_13850.
  2-Dehydro-3-deoxy-L-fuconate <=> L-Fuconate. L-Fuconate <=> 2-Dehydro-3-deoxy-L-fuconate + H2O (R03688, EC 4.2.1.68). Catalysed by L-fuconate dehydratase: CVN68_01370.
  Aminoacetone <=> Methylglyoxal. Aminoacetone + H2O + Oxygen <=> Methylglyoxal + Ammonia + Hydrogen peroxide (R02529, EC 1.4.3.4). Catalysed by monoamine oxidase: CVN68_06660, CVN68_14635.
  Phylloquinone <=> Phylloquinol. Phylloquinone + NADH + H+ <=> Phylloquinol + NAD+ (R03816, EC 1.6.5.2). Catalysed by NAD(P)H dehydrogenase (quinone): CVN68_09910.
  Glutaminyl-tRNA <=> L-Glutamyl-tRNA(Gln). Glutaminyl-tRNA + L-Glutamate + Orthophosphate + ADP <=> L-Glutamyl-tRNA(Gln) + L-Glutamine + ATP + H2O (R03905, EC 6.3.5.7). Catalysed by aspartyl-tRNA(Asn)/glutamyl-tRNA(Gln) amidotransferase subunit A: gatA (CVN68_01130); aspartyl-tRNA(Asn)/glutamyl-tRNA(Gln) amidotransferase subunit B: gatB (CVN68_01140); aspartyl-tRNA(Asn)/glutamyl-tRNA(Gln) amidotransferase subunit C: CVN68_01125.
  3'-CMP <=> Cytidine. 3'-CMP + H2O <=> Cytidine + Orthophosphate (R02370, EC 3.1.3.6). Catalysed by 5'/3'-nucleotidase: CVN68_06215.
  3-Hydroxyisovaleryl-CoA <=> 3-Methylcrotonyl-CoA. 3-Hydroxyisovaleryl-CoA <=> 3-Methylcrotonyl-CoA + H2O (R04137, EC 4.2.1.17). Catalysed by enoyl-CoA hydratase: CVN68_20570.
  Globoside <=> alpha-D-Galactosyl-(1->4)-beta-D-galactosyl-(1->4)-beta-D-glucosyl-(1<->1)-ceramide. alpha-D-Galactosyl-(1->4)-beta-D-galactosyl-(1->4)-beta-D-glucosyl-(1<->1)-ceramide + N-Acetyl-D-galactosamine <=> Globoside + H2O (R04184, EC 3.2.1.52). Catalysed by hexosaminidase: CVN68_07575, CVN68_12650.
  alpha-D-Galactosyl-(1->4)-beta-D-galactosyl-(1->4)-beta-D-glucosyl-(1<->1)-ceramide <=> Lactosylceramide. alpha-D-Galactosyl-(1->4)-beta-D-galactosyl-(1->4)-beta-D-glucosyl-(1<->1)-ceramide + H2O <=> D-Galactose + Lactosylceramide (R03618, EC 3.2.1.22). Catalysed by alpha-galactosidase: CVN68_05985.
  (2S,3S)-3-Hydroxy-2-methylbutanoyl-CoA <=> 2-Methylbut-2-enoyl-CoA. (2S,3S)-3-Hydroxy-2-methylbutanoyl-CoA <=> 2-Methylbut-2-enoyl-CoA + H2O (R04204, EC 4.2.1.17). Catalysed by enoyl-CoA hydratase: CVN68_20570.
  2-Methylbut-2-enoyl-CoA <=> (S)-2-Methylbutanoyl-CoA. (S)-2-Methylbutanoyl-CoA + Acceptor <=> 2-Methylbut-2-enoyl-CoA + Reduced acceptor (R03172, EC 1.3.8.7). Catalysed by acyl-CoA dehydrogenase: CVN68_04155, CVN68_04195.
  2-Hydroxy-2-hydropyrone-4,6-dicarboxylate <=> 2-Pyrone-4,6-dicarboxylate. 2-Hydroxy-2-hydropyrone-4,6-dicarboxylate + NAD+ <=> 2-Pyrone-4,6-dicarboxylate + NADH + H+ (R04278, EC 1.1.1.312). Catalysed by 2-hydroxy-4-carboxymuconate semialdehyde hemiacetal dehydrogenase: CVN68_17235.
  2-Pyrone-4,6-dicarboxylate <=> (1E)-4-Oxobut-1-ene-1,2,4-tricarboxylate. 2-Pyrone-4,6-dicarboxylate + H2O <=> (1E)-4-Oxobut-1-ene-1,2,4-tricarboxylate (R04277, EC 3.1.1.57). Catalysed by 2-pyrone-4,6-dicarboxylate lactonase: CVN68_17275.
  (1E)-4-Oxobut-1-ene-1,2,4-tricarboxylate <=> (1E,3E)-4-Hydroxybuta-1,3-diene-1,2,4-tricarboxylate (R07839, EC 5.3.2.8). Catalysed by 4-oxalomesaconate tautomerase: CVN68_17270.
  2-Hydroxy-2-hydropyrone-4,6-dicarboxylate <=> 2-Pyrone-4,6-dicarboxylate. 2-Hydroxy-2-hydropyrone-4,6-dicarboxylate + NADP+ <=> 2-Pyrone-4,6-dicarboxylate + NADPH + H+ (R04279, EC 1.1.1.312). Catalysed by 2-hydroxy-4-carboxymuconate semialdehyde hemiacetal dehydrogenase: CVN68_17235.
  4-Hydroxyphenylethanol <=> 4-Hydroxyphenylacetaldehyde. 4-Hydroxyphenylethanol + NAD+ <=> 4-Hydroxyphenylacetaldehyde + NADH + H+ (R04304, EC 1.1.1.90). Catalysed by aryl-alcohol dehydrogenase: CVN68_02145.
  O-1-Alk-1-enyl-2-acyl-sn-glycero-3-phosphoethanolamine <=> 1-Alkenyl-2-acylglycerol. O-1-Alk-1-enyl-2-acyl-sn-glycero-3-phosphoethanolamine + H2O <=> 1-Alkenyl-2-acylglycerol + Ethanolamine phosphate (R07381, EC 3.1.4.3). Catalysed by phospholipase C: CVN68_02550, CVN68_02685, CVN68_21375.
  4-Carboxy-4-hydroxy-2-oxoadipate <=> (1E)-4-Oxobut-1-ene-1,2,4-tricarboxylate. 4-Carboxy-4-hydroxy-2-oxoadipate <=> (1E)-4-Oxobut-1-ene-1,2,4-tricarboxylate + H2O (R04478, EC 4.2.1.83). Catalysed by 4-oxalmesaconate hydratase: CVN68_17250.
  N-Acetyl-D-galactosaminyl-(N-acetylneuraminyl)-D-galactosyl-D-glucosylceramide <=> GM3. N-Acetyl-D-galactosaminyl-(N-acetylneuraminyl)-D-galactosyl-D-glucosylceramide + H2O <=> GM3 + N-Acetyl-D-galactosamine (R04586, EC 3.2.1.52). Catalysed by hexosaminidase: CVN68_07575, CVN68_12650.
  Phenylpropanoate <=> cis-3-(Carboxy-ethyl)-3,5-cyclo-hexadiene-1,2-diol. Phenylpropanoate + Oxygen + NADH + H+ <=> cis-3-(Carboxy-ethyl)-3,5-cyclo-hexadiene-1,2-diol + NAD+ (R06782, EC 1.14.12.19). Catalysed by 3-phenylpropionate/trans-cinnamate dioxygenase ferredoxin reductase component: CVN68_15630.
  5-Hydroxyindoleacetaldehyde <=> 5-Hydroxyindoleacetate. 5-Hydroxyindoleacetaldehyde + NAD+ + H2O <=> 5-Hydroxyindoleacetate + H+ + NADH (R04903, EC 1.2.1.3). Catalysed by aldehyde dehydrogenase (NAD+): CVN68_10120, CVN68_17340.
  5-Hydroxykynurenamine <=> 4,6-Dihydroxyquinoline. 5-Hydroxykynurenamine + H2O + Oxygen <=> 4,6-Dihydroxyquinoline + Ammonia + Hydrogen peroxide + H2O (R04908, EC 1.4.3.4). Catalysed by monoamine oxidase: CVN68_06660, CVN68_14635.
  L-Selenocystathionine <=> Selenohomocysteine. L-Selenocystathionine + H2O <=> Selenohomocysteine + Ammonia + Pyruvate (R04941, EC 4.4.1.13). Catalysed by cysteine-S-conjugate beta-lyase: metC.
  Selenohomocysteine <=> L-Selenomethionine. Selenohomocysteine + 5-Methyltetrahydropteroyltri-L-glutamate <=> L-Selenomethionine + Tetrahydropteroyltri-L-glutamate (R09365, EC 2.1.1.13, 2.1.1.14). Catalysed by 5-methyltetrahydrofolate--homocysteine methyltransferase: metH, CVN68_11100; 5-methyltetrahydropteroyltriglutamate--homocysteine methyltransferase: CVN68_00875, CVN68_17385.
  L-Selenomethionine <=> Methaneselenol. L-Selenomethionine + H2O <=> Methaneselenol + Ammonia + 2-Oxobutanoate (R04770, EC 4.4.1.11). Catalysed by methionine-gamma-lyase: CVN68_18335.
  L-Selenomethionine <=> Selenomethionyl-tRNA(Met). ATP + L-Selenomethionine + tRNA(Met) <=> AMP + Diphosphate + Selenomethionyl-tRNA(Met) (R04773, EC 6.1.1.10). Catalysed by methionyl-tRNA synthetase: CVN68_04865.
  D-Urobilinogen <=> Bilirubin beta-diglucuronide. Bilirubin beta-diglucuronide + 2 H2O + 3 Reduced acceptor <=> D-Urobilinogen + 2 D-Glucuronate + 3 Acceptor (R04979, EC 3.2.1.31). Catalysed by beta-glucuronidase: CVN68_18110.
  GA2 <=> Lactosylceramide. GA2 + H2O <=> Lactosylceramide + N-Acetyl-D-galactosamine (R03492, EC 3.2.1.52). Catalysed by hexosaminidase: CVN68_07575, CVN68_12650.
  Guanosine 3'-phosphate <=> Guanosine. Guanosine 3'-phosphate + H2O <=> Guanosine + Orthophosphate (R02148, EC 3.1.3.6). Catalysed by 5'/3'-nucleotidase: CVN68_06215.
  trans-3-Chloroacrylic acid <=> trans-3-Chloroallyl aldehyde. trans-3-Chloroallyl aldehyde + H2O <=> trans-3-Chloroacrylic acid + 2 H+ (R05237, EC 1.2.1.3). Catalysed by aldehyde dehydrogenase (NAD+): CVN68_10120, CVN68_17340.
  trans-3-Chloroallyl aldehyde <=> trans-3-Chloro-2-propene-1-ol. trans-3-Chloro-2-propene-1-ol + NAD+ <=> trans-3-Chloroallyl aldehyde + NADH + H+ (R05233, EC 1.1.1.1). Catalysed by S-(hydroxymethyl)glutathione dehydrogenase / alcohol dehydrogenase: CVN68_04160, CVN68_15655; alcohol dehydrogenase, propanol-preferring: CVN68_17660.
  cis-3-Chloroacrylic acid <=> cis-3-Chloroallyl aldehyde. cis-3-Chloroallyl aldehyde + H2O <=> cis-3-Chloroacrylic acid + 2 H+ (R05238, EC 1.2.1.3). Catalysed by aldehyde dehydrogenase (NAD+): CVN68_10120, CVN68_17340.
  cis-3-Chloroallyl aldehyde <=> cis-3-Chloro-2-propene-1-ol. cis-3-Chloro-2-propene-1-ol + NAD+ <=> cis-3-Chloroallyl aldehyde + NADH + H+ (R05234, EC 1.1.1.1). Catalysed by S-(hydroxymethyl)glutathione dehydrogenase / alcohol dehydrogenase: CVN68_04160, CVN68_15655; alcohol dehydrogenase, propanol-preferring: CVN68_17660.
  Chloroacetic acid <=> Chloroacetaldehyde. Chloroacetaldehyde + NAD+ + H2O <=> Chloroacetic acid + NADH + H+ (R05286, EC 1.2.1.3). Catalysed by aldehyde dehydrogenase (NAD+): CVN68_10120, CVN68_17340.
  Chloroacetic acid <=> Glycolate. Chloroacetic acid + H2O <=> Glycolate + Hydrochloric acid (R05287, EC 3.8.1.2). Catalysed by 2-haloacid dehalogenase: CVN68_18790.
  Adipyl-CoA <=> 5-Carboxy-2-pentenoyl-CoA. Adipyl-CoA + FAD <=> 5-Carboxy-2-pentenoyl-CoA + FADH2 (R06943, EC 1.3.99.-). Catalysed by acyl-CoA dehydrogenase: CVN68_19565.
  cis-2-Chloro-4-carboxymethylenebut-2-en-1,4-olide <=> 2-Chloromaleylacetate. cis-2-Chloro-4-carboxymethylenebut-2-en-1,4-olide + H2O <=> 2-Chloromaleylacetate (R05511, EC 3.1.1.45). Catalysed by carboxymethylenebutenolidase: CVN68_12300, CVN68_15025, CVN68_22380.
  L-Allothreonine <=> Glycine. L-Allothreonine <=> Glycine + Acetaldehyde (R06171, EC 4.1.2.48). Catalysed by threonine aldolase: CVN68_15855, CVN68_20090.
  1-(1-Alkenyl)-sn-glycero-3-phosphoethanolamine <=> O-1-Alk-1-enyl-2-acyl-sn-glycero-3-phosphoethanolamine. O-1-Alk-1-enyl-2-acyl-sn-glycero-3-phosphoethanolamine + H2O <=> 1-(1-Alkenyl)-sn-glycero-3-phosphoethanolamine + Carboxylate (R07379, EC 3.1.1.4). Catalysed by phospholipase A1/A2: CVN68_13850.
  4-Fluoromuconolactone <=> 2-Maleylacetate. 4-Fluoromuconolactone + H2O <=> 2-Maleylacetate + Hydrofluoric acid (R08121, EC 3.1.1.45). Catalysed by carboxymethylenebutenolidase: CVN68_12300, CVN68_15025, CVN68_22380.
  1D-chiro-Inositol <=> 1-Keto-D-chiro-inositol. 1D-chiro-Inositol + NAD+ <=> 1-Keto-D-chiro-inositol + NADH + H+ (R09951, EC 1.1.1.369). Catalysed by myo-inositol 2-dehydrogenase / D-chiro-inositol 1-dehydrogenase: CVN68_02815.
  Linamarin <=> Acetone cyanohydrin. Linamarin + H2O <=> Acetone cyanohydrin + beta-D-Glucose (R10040, EC 3.2.1.21). Catalysed by beta-glucosidase: CVN68_09095, CVN68_09200, CVN68_09220, CVN68_12640, CVN68_14470, CVN68_16040.
  2-Dehydro-3-deoxy-L-fuconate <=> 2,4-Diketo-3-deoxy-L-fuconate. 2-Dehydro-3-deoxy-L-fuconate + NAD+ <=> 2,4-Diketo-3-deoxy-L-fuconate + NADH + H+ (R10690, EC 1.1.1.434). Catalysed by 2-dehydro-3-deoxy-L-fuconate 4-dehydrogenase: CVN68_01385, CVN68_12480, CVN68_16990.
  L-Rhamnose <=> L-Rhamnono-1,4-lactone. L-Rhamnose + NADP+ <=> L-Rhamnono-1,4-lactone + NADPH + H+ (R10788, EC 1.1.1.377, 1.1.1.378). Catalysed by L-rhamnose 1-dehydrogenase: CVN68_10795.
  (S)-2-Aminobutanoate <=> 2-Oxobutanoate. (S)-2-Aminobutanoate + 2-Oxoglutarate <=> 2-Oxobutanoate + L-Glutamate (R10991, EC 2.6.1.42). Catalysed by branched-chain amino acid aminotransferase: CVN68_20325.
  (S)-2-Aminobutanoate <=> gamma-L-Glutamyl-L-2-aminobutyrate. ATP + L-Glutamate + (S)-2-Aminobutanoate <=> ADP + Orthophosphate + gamma-L-Glutamyl-L-2-aminobutyrate (R10993, EC 6.3.2.2). Catalysed by glutamate---cysteine ligase: CVN68_18970.
  gamma-L-Glutamyl-L-2-aminobutyrate <=> Ophthalmate. ATP + gamma-L-Glutamyl-L-2-aminobutyrate + Glycine <=> ADP + Orthophosphate + Ophthalmate (R10994, EC 6.3.2.3). Catalysed by glutathione synthase: CVN68_10885.
  L-Rhamnose <=> L-Rhamnono-1,4-lactone. L-Rhamnose + NAD+ <=> L-Rhamnono-1,4-lactone + NADH + H+ (R10995, EC 1.1.1.378). Catalysed by L-rhamnose 1-dehydrogenase: CVN68_10795.
  Acyl-[acyl-carrier protein] <=> Acyl phosphate. Acyl-[acyl-carrier protein] + Orthophosphate <=> Acyl phosphate + Acyl-carrier protein (R12240, EC 2.3.1.274). Catalysed by phosphate acyltransferase: CVN68_14815.
  Daidzin <=> Daidzein. Daidzin + H2O <=> Daidzein + beta-D-Glucose (R13051, EC 3.2.1.21). Catalysed by beta-glucosidase: CVN68_09095, CVN68_09200, CVN68_09220, CVN68_12640, CVN68_14470, CVN68_16040.
  Acyl-[acyl-carrier protein] + Malonyl-[acyl-carrier protein] <=> 3-Oxoacyl-[acyl-carrier protein] + CO2 + Acyl-carrier protein (R02768, EC 2.3.1.179). Catalysed by 3-oxoacyl-[acyl-carrier-protein] synthase II: fabF.

[Other genes on the map]
  ccoN (CVN68_17615): cytochrome-c oxidase, cbb3-type subunit I [K00404; EC 7.1.1.9]
  ccoO (CVN68_17620): cytochrome-c oxidase, cbb3-type subunit II [K00405]
  ccoP (CVN68_17630): cytochrome-c oxidase, cbb3-type subunit III [K00406]
  CVN68_17625: CcoQ/FixQ family Cbb3-type cytochrome c oxidase assembly chaperone [K00407]
  petA (CVN68_10205): ubiquinol-cytochrome c reductase iron-sulfur subunit [K00411; EC 7.1.1.8]
  CVN68_10200: cytochrome b [K00412]
  CVN68_10195: cytochrome c1 [K00413]
  CVN68_10405: F0F1 ATP synthase subunit A [K02108]
  CVN68_10390: hypothetical protein [K02109]
  CVN68_10395: ATPase [K02109]
  CVN68_10400: F0F1 ATP synthase subunit C [K02110]
  CVN68_10985: F0F1 ATP synthase subunit alpha [K02111; EC 7.1.2.2, 7.2.2.1]
  atpD (CVN68_11000): F0F1 ATP synthase subunit beta [K02112; EC 7.1.2.2, 7.2.2.1]
  CVN68_10980: F0F1 ATP synthase subunit delta [K02113]
  atpC (CVN68_11010): ATP synthase F1 subunit epsilon [K02114]
  CVN68_10990: F0F1 ATP synthase subunit gamma [K02115]
  CVN68_15975: cytochrome c oxidase assembly protein [K02258]
  ctaD (CVN68_15960): cytochrome c oxidase subunit I [K02274; EC 7.1.1.9]
  coxB (CVN68_15955): cytochrome c oxidase subunit II [K02275; EC 7.1.1.9]
  CVN68_15980: cytochrome c oxidase subunit 3 [K02276; EC 7.1.1.9]
  cyoC (CVN68_16500): cytochrome o ubiquinol oxidase subunit III [K02299]
  cyoD (CVN68_16495): cytochrome o ubiquinol oxidase subunit IV [K02300]
  CVN68_08020: peptidoglycan glycosyltransferase [K03587; EC 3.4.16.4]
  CVN68_07225: monofunctional biosynthetic peptidoglycan transglycosylase [K03814; EC 2.4.99.28]
  CVN68_12775: penicillin-binding protein [K05366; EC 2.4.99.28, 3.4.16.4]
  CVN68_14925: penicillin-binding protein [K05366; EC 2.4.99.28, 3.4.16.4]
  CVN68_15850: penicillin-binding protein [K05366; EC 2.4.99.28, 3.4.16.4]
  pbpC (CVN68_13750): penicillin-binding protein 1C [K05367; EC 2.4.99.28]
  mrdA (CVN68_05680): penicillin-binding protein 2 [K05515; EC 3.4.16.4]
  CVN68_04530: D-alanyl-D-alanine carboxypeptidase [K07258; EC 3.4.16.4]
  dacB (CVN68_12160): D-alanyl-D-alanine carboxypeptidase/D-alanyl-D-alanine-endopeptidase [K07259; EC 3.4.16.4, 3.4.21.-]
  CVN68_02505: cytochrome C [K08738]
  CVN68_13375: cytochrome c family protein [K08738]
  CVN68_16610: hypothetical protein [K14340; EC 2.4.1.-]
  CVN68_17190: glycine cleavage system protein T [K15066; EC 2.1.1.341]
  CVN68_07785: epimerase [K28561; EC 1.-.-.-]

[Modules complete in this genome]
  Valine/isoleucine biosynthesis, pyruvate => valine / 2-oxobutanoate => isoleucine (M00019)
  Serine biosynthesis, glycerate-3P => serine (M00020)
  Cysteine biosynthesis, serine => cysteine (M00021)
  Tryptophan biosynthesis, chorismate => tryptophan (M00023)
  Tetrahydrofolate biosynthesis, GTP => THF (M00126)
  Histidine biosynthesis, PRPP => histidine (M00026)
  Ornithine biosynthesis, glutamate => ornithine (M00028)
  De novo purine biosynthesis, PRPP + glutamine => IMP (M00048)
  Adenine ribonucleotide biosynthesis, IMP => ADP,ATP (M00049)
  Guanine ribonucleotide biosynthesis, IMP => GDP,GTP (M00050)
  Pyrimidine ribonucleotide biosynthesis, UMP => UDP/UTP,CDP/CTP (M00052)
  Cytochrome c oxidase, cbb3-type (M00156)
  Deoxyribonucleotide biosynthesis, ADP/GDP/CDP/UDP => dATP/dGTP/dCTP/dUTP (M00053)
  beta-Oxidation, acyl-CoA synthesis (M00086)
  Glucuronate degradation, glucuronate => pyruvate + glyceraldehyde-3P (M00061)
  Histidine degradation, histidine => N-formiminoglutamate => glutamate (M00045)
  NADH:quinone oxidoreductase, prokaryotes (M00144)
  Succinate dehydrogenase, prokaryotes (M00149)
  Citrate cycle, first carbon oxidation, oxaloacetate => 2-oxoglutarate (M00010)
  Citrate cycle, second carbon oxidation, 2-oxoglutarate => oxaloacetate (M00011)
  Glyoxylate cycle (M00012)
  Glycolysis, core module involving three-carbon compounds (M00002)
  Gluconeogenesis, oxaloacetate => fructose-6P (M00003)
  PRPP biosynthesis, ribose-5P => PRPP (M00005)
  Glycolysis (Embden-Meyerhof pathway), glucose => pyruvate (M00001)
  NAD biosynthesis, aspartate => quinolinate => NAD (M00115)
  Glutathione biosynthesis, glutamate => glutathione (M00118)
  Pentose phosphate pathway, non-oxidative phase, fructose-6P => ribose-5P (M00007)
  Entner-Doudoroff pathway, glucose-6P => glyceraldehyde-3P + pyruvate (M00008)
  Citrate cycle (TCA cycle, Krebs cycle) (M00009)
  Proline biosynthesis, glutamate => proline (M00015)
  Threonine biosynthesis, aspartate => homoserine => threonine (M00018)
  Coenzyme A biosynthesis, pantothenate => CoA (M00120)
  Biotin biosynthesis, pimeloyl-ACP/CoA => biotin (M00123)
  Lycopene biosynthesis, geranylgeranyl-PP => lycopene (M00097)
  Cytochrome bc1 complex respiratory unit (M00151)
  Cytochrome c oxidase, prokaryotes (M00155)
  Glycine cleavage system (M00621)
  Cytochrome o ubiquinol oxidase (M00417)
  Isoleucine biosynthesis, threonine => 2-oxobutanoate => isoleucine (M00570)
  F-type ATPase, prokaryotes and chloroplasts (M00157)
  Leucine biosynthesis, 2-oxoisovalerate => 2-oxoisocaproate (M00432)
  Fatty acid biosynthesis, initiation (M00082)
  Fatty acid biosynthesis, elongation (M00083)
  CAM (Crassulacean acid metabolism), dark (M00168)
  Pyruvate oxidation, pyruvate => acetyl-CoA (M00307)
  beta-Oxidation (M00087)
  Phosphatidylethanolamine (PE) biosynthesis, PA => PS => PE (M00093)
  Arginine biosynthesis, ornithine => arginine (M00844)
  Lipoic acid biosynthesis, plants and bacteria, octanoyl-ACP => dihydrolipoyl-E2/H (M00881)
  Molybdenum cofactor biosynthesis, GTP => molybdenum cofactor (M00880)
  Pyrimidine deoxyribonucleotide biosynthesis, UDP => dTTP (M00938)
  Proline degradation, proline => glutamate (M00970)
  UDP-GlcNAc biosynthesis, prokaryotes, Fru-6P => UDP-GlcNAc (M00909)
  Adenine ribonucleotide degradation, AMP => Urate (M00958)
  UDP-MurNAc biosynthesis, Fru-6P => UDP-MurNAc (M00995)
  GDP-L-Fuc biosynthesis, GDP-Man => GDP-L-Fuc (M01016)
  UDP-GlcA/GalA biosynthesis, UDP-Glc => UDP-GlcA => UDP-GalA (M00999)
  UDP-ManNAcA biosynthesis, UDP-GlcNAc => UDP-ManNAcA (M01014)
  UDP-Galf biosynthesis, UDP-Glc => UDP-Galf (M01004)
  Zeaxanthin biosynthesis, lycopene => beta-carotene => zeaxanthin (M01045)
  GDP-Man biosynthesis, Fru-6P => GDP-Man (M01000)

[Related pathways]
  Glycolysis / Gluconeogenesis; Citrate cycle (TCA cycle); Pentose phosphate pathway; Pentose and glucuronate interconversions; Fructose and mannose metabolism; Galactose metabolism; Ascorbate and aldarate metabolism; Fatty acid biosynthesis; Fatty acid degradation; Mycolic acid biosynthesis; Steroid biosynthesis; Ubiquinone and other terpenoid-quinone biosynthesis; Oxidative phosphorylation; Arginine biosynthesis; Purine metabolism; Pyrimidine metabolism; Alanine, aspartate and glutamate metabolism; Glycine, serine and threonine metabolism; Monobactam biosynthesis; Cysteine and methionine metabolism; Valine, leucine and isoleucine degradation; Valine, leucine and isoleucine biosynthesis; Lysine biosynthesis; Lysine degradation; Penicillin and cephalosporin biosynthesis; Arginine and proline metabolism; Carbapenem biosynthesis; Histidine metabolism; Tyrosine metabolism; Phenylalanine metabolism; Chlorocyclohexane and chlorobenzene degradation; Benzoate degradation; Fluorobenzoate degradation; Tryptophan metabolism; Phenylalanine, tyrosine and tryptophan biosynthesis; Novobiocin biosynthesis; Phenazine biosynthesis; beta-Alanine metabolism; Taurine and hypotaurine metabolism; Selenocompound metabolism; Cyanoamino acid metabolism; D-Amino acid metabolism; Glutathione metabolism; Starch and sucrose metabolism; Other glycan degradation; Other types of O-glycan biosynthesis; Mannose type O-glycan biosynthesis; Amino sugar and nucleotide sugar metabolism; Streptomycin biosynthesis; Polyketide sugar unit biosynthesis; Acarbose and validamycin biosynthesis; Biosynthesis of various nucleotide sugars; Exopolysaccharide biosynthesis; Peptidoglycan biosynthesis; Teichoic acid biosynthesis; Glycerolipid metabolism; Inositol phosphate metabolism; Glycerophospholipid metabolism; Ether lipid metabolism; Arachidonic acid metabolism; alpha-Linolenic acid metabolism; Sphingolipid metabolism; Pyruvate metabolism; Xylene degradation; Toluene degradation; Polycyclic aromatic hydrocarbon degradation; Chloroalkane and chloroalkene degradation; Naphthalene degradation; Aminobenzoate degradation; Glyoxylate and dicarboxylate metabolism; Nitrotoluene degradation; Propanoate metabolism; Styrene degradation; Butanoate metabolism; C5-Branched dibasic acid metabolism; One carbon pool by folate; Methane metabolism; Carbon fixation by Calvin cycle; Other carbon fixation pathways; Thiamine metabolism; Riboflavin metabolism; Vitamin B6 metabolism; Nicotinate and nicotinamide metabolism; Pantothenate and CoA biosynthesis; Biotin metabolism; Lipoic acid metabolism; Folate biosynthesis; Porphyrin metabolism; Terpenoid backbone biosynthesis; Limonene degradation; Carotenoid biosynthesis; Pinene, camphor and geraniol degradation; Nitrogen metabolism; Sulfur metabolism; Caprolactam degradation; Degradation of flavonoids; Steroid degradation; Biosynthesis of various alkaloids; Biosynthesis of various plant secondary metabolites; Biosynthesis of unsaturated fatty acids
